# Cardiolipin Biosynthesis CL(16:1(9Z)/22:5(7Z,10Z,13Z,16Z,19Z)/22:5(7Z,10Z,13Z,16Z,19Z)/22:5(4Z,7Z,10Z,13Z,16Z)) (SMP0078087, PW079103)

Organism: Bos taurus
Category: Metabolite Pathway / Metabolic
Propagated by homology from SMP0027889

## Reactions
1. NADH + Dihydroxyacetone phosphate + Hydrogen Ion => NAD + Glycerol 3-phosphate; enzyme: Glycerol-3-phosphate dehydrogenase [NAD(+)], cytoplasmic (GPD1)
2. Palmitoleyl-CoA + Glycerol 3-phosphate => Coenzyme A + LPA(16:1(9Z)/0:0); enzyme: Dihydroxyacetone phosphate acyltransferase (GNPAT)
3. Clupanodonoyl-CoA + LPA(16:1(9Z)/0:0) => Coenzyme A + PA(16:1(9Z)/22:5(7Z,10Z,13Z,16Z,19Z)); enzyme: 1-acyl-sn-glycerol-3-phosphate acyltransferase delta (AGPAT4)
4. Transport: PA(16:1(9Z)/22:5(7Z,10Z,13Z,16Z,19Z)) [Mitochondrial Outer Membrane] => PA(16:1(9Z)/22:5(7Z,10Z,13Z,16Z,19Z)) [Mitochondrial Inner Membrane]
5. PA(16:1(9Z)/22:5(7Z,10Z,13Z,16Z,19Z)) + Cytidine triphosphate => Pyrophosphate + CDP-DG(16:1(9Z)/22:5(7Z,10Z,13Z,16Z,19Z)); enzyme: Phosphatidate cytidylyltransferase 2 (CDS2); EC 2.7.7.41
6. Glycerol 3-phosphate + CDP-DG(16:1(9Z)/22:5(7Z,10Z,13Z,16Z,19Z)) => Cytidine monophosphate + PGP(16:1(9Z)/22:5(7Z,10Z,13Z,16Z,19Z)); enzyme: CDP-diacylglycerol--glycerol-3-phosphate 3-phosphatidyltransferase, mitochondrial (PGS1); EC 2.7.8.5
7. PGP(16:1(9Z)/22:5(7Z,10Z,13Z,16Z,19Z)) + Water => PG(16:1(9Z)/22:5(7Z,10Z,13Z,16Z,19Z)) + Phosphate; enzyme: Protein tyrosine phosphatase, mitochondrial 1 (PTPMT1)
8. CDP-DG(22:5(7Z,10Z,13Z,16Z,19Z)/22:5(4Z,7Z,10Z,13Z,16Z)) + PG(16:1(9Z)/22:5(7Z,10Z,13Z,16Z,19Z)) => Cytidine monophosphate + CL(16:1(9Z)/22:5(7Z,10Z,13Z,16Z,19Z)/22:5(7Z,10Z,13Z,16Z,19Z)/22:5(4Z,7Z,10Z,13Z,16Z)); enzyme: CRLS1 protein (CRLS1)

## Linked pathways
Glycolysis via Dihydroxyacetone phosphate

## Proteins
Glycerol-3-phosphate dehydrogenase [NAD(+)], cytoplasmic (GPD1, Q5EA88); Phosphatidate cytidylyltransferase 2 (CDS2, A0JNC1); Dihydroxyacetone phosphate acyltransferase (GNPAT, A4IF87); CDP-diacylglycerol--glycerol-3-phosphate 3-phosphatidyltransferase, mitochondrial (PGS1, Q2KJ28); CRLS1 protein (CRLS1, A5PJS7); Protein tyrosine phosphatase, mitochondrial 1 (PTPMT1, Q2NKZ7); 1-acyl-sn-glycerol-3-phosphate acyltransferase delta (AGPAT4, Q5E9R2)

## Metabolites
CDP-DG(16:1(9Z)/22:5(7Z,10Z,13Z,16Z,19Z)); CDP-DG(22:5(7Z,10Z,13Z,16Z,19Z)/22:5(4Z,7Z,10Z,13Z,16Z)); CL(16:1(9Z)/22:5(7Z,10Z,13Z,16Z,19Z)/22:5(7Z,10Z,13Z,16Z,19Z)/22:5(4Z,7Z,10Z,13Z,16Z)); Clupanodonoyl-CoA; Coenzyme A; Cytidine monophosphate; Cytidine triphosphate; Dihydroxyacetone phosphate; Glycerol 3-phosphate; Hydrogen Ion; LPA(16:1(9Z)/0:0); NAD; NADH; PA(16:1(9Z)/22:5(7Z,10Z,13Z,16Z,19Z)); PG(16:1(9Z)/22:5(7Z,10Z,13Z,16Z,19Z)); PGP(16:1(9Z)/22:5(7Z,10Z,13Z,16Z,19Z)); Palmitoleyl-CoA; Phosphate; Pyrophosphate; Water

## Description
Cardiolipin (CL) is an important component of the inner mitochondrial membrane where it constitutes about 20% of the total lipid composition. It is essential for the optimal function of numerous enzymes that are involved in mitochondrial energy metabolism. (Wikipedia) Cardiolipin biosynthesis occurs mainly in the mitochondria, but there also exists an alternative synthesis route for CDP-diacylglycerol that takes place in the endoplasmic reticulum. This second route may supplement this pathway. All membrane-localized enzymes are coloured dark green in the image. First, dihydroxyacetone phosphate (or glycerone phosphate) from glycolysis is used by the cytosolic enzyme glycerol-3-phosphate dehydrogenase [NAD(+)] to synthesize sn-glycerol 3-phosphate. Second, the mitochondrial outer membrane enzyme glycerol-3-phosphate acyltransferase esterifies an acyl-group to the sn-1 position of sn-glycerol 3-phosphate to form 1-acyl-sn-glycerol 3-phosphate (lysophosphatidic acid or LPA). Third, the enzyme 1-acyl-sn-glycerol-3-phosphate acyltransferase converts LPA into phosphatidic acid (PA or 1,2-diacyl-sn-glycerol 3-phosphate) by esterifying an acyl-group to the sn-2 position of the glycerol backbone. PA is then transferred to the inner mitochondrial membrane to continue cardiolipin synthesis. Fourth, magnesium-dependent phosphatidate cytidylyltransferase catalyzes the conversion of PA into CDP-diacylglycerol. Fifth, CDP-diacylglycerol--glycerol-3-phosphate 3-phosphatidyltransferase synthesizes phosphatidylglycerophosphate (PGP). Sixth, phosphatidylglycerophosphatase and protein-tyrosine phosphatase dephosphorylates PGP to form phosphatidylglycerol (PG). Last, cardiolipin synthase catalyzes the synthesis of cardiolipin by transferring a phosphatidyl group from a second CDP-diacylglycerol to PG. It requires a divalent metal cation cofactor.

## References
PMID 22409430, PMID 16305752, PMID 19393038